Pentose phosphate pathway in Staphylococcus aureus subsp. aureus 11819-97
Subsystem of Path2Models BMID000000142212, a genome-scale metabolic model of Staphylococcus aureus subsp. aureus 11819-97. It holds 22 reactions and 20 genes.
The model assigns no subsystems; reactions are grouped by the KEGG pathway of their KEGG reaction, so a group may be only a fragment of its pathway. Arrows are two-way because the pipeline did not curate directions.

reaction | equation | compartment | EC | gene rule | PMID
MNXR2184_i: D-fructose-1,6-bisphosphate D-glyceraldehyde-3-phosphate-lyase (glycerone-phosphate-forming) | D-fructofuranose 1,6-bisphosphate(4-) ⇌ D-glyceraldehyde 3-phosphate + glycerone phosphate | intracellular | 4.1.2.13 | MS7_2141 or MS7_2611 | -
MNXR1794_i: 2-deoxy-D-ribose-5-phosphate acetaldehyde-lyase (D-glyceraldehyde-3-phosphate-forming) | D-glyceraldehyde 3-phosphate + acetaldehyde ⇌ 2-deoxy-D-ribofuranose 5-phosphate(2-) | intracellular | 4.1.2.4 | MS7_0129 or MS7_2155 | -
MNXR34453_i: R02750 | H(+) + 2-deoxy-D-ribofuranose 5-phosphate(2-) + ADP ⇌ ATP + Deoxyribose | intracellular | 2.7.1.15 | MS7_0258 | -
MNXR4396_i: 2-deoxy-D-ribose 1-phosphate 1,5-phosphomutase | 2-deoxy-alpha-D-ribose 1-phosphate(2-) ⇌ 2-deoxy-D-ribofuranose 5-phosphate(2-) | intracellular | 5.4.2.7 | MS7_0130 | -
MNXR56324_i: Sedoheptulose-7-phosphate:D-glyceraldehyde-3-phosphate glycolaldehyde transferase | sedoheptulose 7-phosphate(2-) + D-glyceraldehyde 3-phosphate ⇌ D-xylulose 5-phosphate(2-) + D-ribose 5-phosphate | intracellular | 2.2.1.1 | MS7_1301 | -
MNXR55861_i: ATP:D-ribose-5-phosphate diphosphotransferase | H(+) + AMP + 5-phosphoribosyl diphosphate ⇌ ATP + D-ribose 5-phosphate | intracellular | 2.7.6.1 | MS7_0477 | -
MNXR55844_i: D-Ribose 1,5-phosphomutase | alpha-D-ribose 1-phosphate(2-) ⇌ D-ribose 5-phosphate | intracellular | 5.4.2.2, 5.4.2.7 | MS7_0130 or MS7_2497 | -
MNXR57089_i: ATP:D-ribose 5-phosphotransferase | H(+) + ADP + D-ribose 5-phosphate ⇌ ATP + beta-D-ribose | intracellular | 2.7.1.15 | MS7_0258 | -
MNXR55894_i: D-ribose-5-phosphate aldose-ketose-isomerase | D-ribulose 5-phosphate(2-) ⇌ D-ribose 5-phosphate | intracellular | 5.3.1.20, 5.3.1.6 | MS7_2354 | -
MNXR4653_i: D-Ribulose-5-phosphate 3-epimerase | D-xylulose 5-phosphate(2-) ⇌ D-ribulose 5-phosphate(2-) | intracellular | 5.1.3.1 | MS7_1180 | -
MNXR2793_i: 6-phospho-D-gluconate:NADP+ 2-oxidoreductase (decarboxylating) | CO(2) + D-ribulose 5-phosphate(2-) + NADPH ⇌ 6-phosphonatooxy-D-gluconate + NADP(+) | intracellular | 1.1.1.-, 1.1.1.44 | MS7_1528 | -
MNXR2794_i: ATP:D-Gluconate 6-phosphotransferase | H(+) + 6-phosphonatooxy-D-gluconate + ADP ⇌ ATP + D-gluconate | intracellular | 2.7.1.12 | MS7_2509 | -
MNXR2456_i: D-glucose-6-phosphate:NADP+ 1-oxidoreductase | H(+) + 6-O-phosphono-D-glucono-1,5-lactone + NADPH ⇌ NADP(+) + beta-D-glucose 6-phosphate(2-) | intracellular | 1.1.1.49 | MS7_1523 | -
MNXR6501_i: alpha-D-Glucose 6-phosphate ketol-isomerase | alpha-D-glucose 6-phosphate(2-) ⇌ beta-D-glucose 6-phosphate(2-) | intracellular | 5.1.3.15, 5.3.1.9 | MS7_0917 | -
MNXR5933_i: D-arabino-hex-3-ulose-6-phosphate formaldehyde-lyase (D-ribulose-5-phosphate-forming) | D-ribulose 5-phosphate(2-) + formaldehyde ⇌ D-arabino-hex-3-ulose 6-phosphate(2-) | intracellular | 4.1.2.-, 4.1.2.43 | MS7_0560 | -
MNXR36673_i: D-arabino-hex-3-ulose-6-phosphate isomerase | beta-D-fructofuranose 6-phosphate(2-) ⇌ D-arabino-hex-3-ulose 6-phosphate(2-) | intracellular | 5.3.1.27 | MS7_0561 | -
MNXR35646_i: D-Fructose 6-phosphate:D-glyceraldehyde-3-phosphate glycolaldehyde transferase | D-xylulose 5-phosphate(2-) + D-erythrose 4-phosphate(2-) ⇌ D-glyceraldehyde 3-phosphate + beta-D-fructofuranose 6-phosphate(2-) | intracellular | 2.2.1.1 | MS7_1301 | -
MNXR35645_i: sedoheptulose-7-phosphate:D-glyceraldehyde-3-phosphate glyceronetransferase | D-erythrose 4-phosphate(2-) + beta-D-fructofuranose 6-phosphate(2-) ⇌ sedoheptulose 7-phosphate(2-) + D-glyceraldehyde 3-phosphate | intracellular | 2.2.1.2 | MS7_1783 | -
MNXR39694_i: ATP:D-fructose-6-phosphate 1-phosphotransferase | H(+) + D-fructofuranose 1,6-bisphosphate(4-) + ADP ⇌ ATP + beta-D-fructofuranose 6-phosphate(2-) | intracellular | 2.7.1.11 | MS7_1705 or MS7_2521 | -
MNXR39683_i: D-Fructose-1,6-bisphosphate 1-phosphohydrolase | H2O + D-fructofuranose 1,6-bisphosphate(4-) ⇌ beta-D-fructofuranose 6-phosphate(2-) + phosphate | intracellular | 3.1.3.11 | MS7_2521 or MS7_1705 | -
MNXR35757_i: alpha-D-Glucose 6-phosphate ketol-isomerase | beta-D-fructofuranose 6-phosphate(2-) ⇌ alpha-D-glucose 6-phosphate(2-) | intracellular | 5.3.1.9 | MS7_0917 | -
MNXR39702_i: ADP:D-fructose-6-phosphate 1-phosphotransferase | H(+) + AMP + D-fructofuranose 1,6-bisphosphate(4-) ⇌ ADP + beta-D-fructofuranose 6-phosphate(2-) | intracellular | 2.7.1.146 | MS7_1705 or MS7_2521 | -